Sulfur metabolism in Ruthenibacterium lactatiformans (metagenomic species pangenome msp_0172)
Subsystem of Gut microbiome atlas model msp_0172, a genome-scale metabolic model of Ruthenibacterium lactatiformans (metagenomic species pangenome msp_0172). It holds 3 reactions.
The model file names no subsystems; reactions are grouped by the subsystem or pathway that their identifiers have in BiGG, VMH, KEGG or MetaCyc, so a group may be only a fragment of its pathway.

1. 3'-Phospho-5'-adenylyl sulfate 3'(2')-phosphohydrolase, EC 3.1.3.7
   H2O + 3-phosphoadenylylsulfate -> Phosphate + H+ + APS  (cytosol)

2. adenosine 3',5'-bisphosphate,sulfite:oxidized-thioredoxin oxidoreductase, EC 1.8.4.8
   3-phosphoadenylylsulfate + trdrd -> Adenosine 3-5-bisphosphate + Sulfite + trdox  (cytosol)

3. Sulfite:oxygen oxidoreductase, EC 1.8.3.1
   H2O + O2 + Sulfite -> H2O2 + Sulfate + H+  (cytosol)